Cofactor and Prosthetic Group Biosynthesis in Pseudomonas aeruginosa PAO1
Subsystem of pair8_60-340GAP (csiro/PLUM), a genome-scale metabolic model of Pseudomonas aeruginosa PAO1. It holds 71 reactions and 80 genes.
The model file names no subsystems; reactions are grouped by the subsystem or pathway that their identifiers have in BiGG, VMH, KEGG or MetaCyc, so a group may be only a fragment of its pathway.

- apoprotein + CoA => acyl carrier protein + H+ + Adenosine 3',5'-bisphosphate in the cytosol. acyl-carrier protein synthase (EC 2.7.8.7), encoded by pcpS.
- Chorismate + L-Glutamine => 4-amino-4-deoxychorismate + L-Glutamate in the cytosol. 4-amino-4-deoxychorismate synthase (EC 2.6.1.85), encoded by pabB.
- ATP + Dihydropteroate + L-Glutamate => ADP + 7,8-Dihydrofolate + H+ + Phosphate in the cytosol. dihydrofolate synthase (EC 6.3.2.12, 6.3.2.17), encoded by folC.
- ATP + L-Glutamate + tRNA (Glu) => AMP + L-Glutamyl-tRNA(Glu) + Diphosphate in the cytosol. Glutamyl-tRNA synthetase (EC 6.1.1, 6.1.1.17, 6.1.1.24), encoded by PA4724 or gltX.
- L-Glutamyl-tRNA(Glu) + H+ + NADPH => L-Glutamate 1-semialdehyde + NADP+ + tRNA (Glu) in the cytosol. glutamyl-tRNA reductase (EC 1.2.1.70), encoded by hemA.
- L-Glutamate + 2-Oxo-3-hydroxy-4-phosphobutanoate <=> 2-Oxoglutarate + O-Phospho-4-hydroxy-L-threonine in the cytosol. O-Phospho-4-hydroxy-L-threonine:2-oxoglutarate aminotransferase (EC 2.6.1.52), encoded by serC.
- H2O + O-Phospho-4-hydroxy-L-threonine => 4-Hydroxy-L-threonine + Phosphate in the cytosol. 4-Hydroxy-L-threonine synthase (EC 4.2.3, 4.2.3.1), encoded by thrC.
- 2-Demethylmenaquinone 8 + S-Adenosyl-L-methionine => S-Adenosyl-L-homocysteine + H+ + Menaquinone 8 in the cytosol. S-adenosylmethione:2-demethylmenaquinone methyltransferase, encoded by PA1772.
- L-Aspartate + H+ => beta-Alanine + CO2 in the cytosol. aspartate 1-decarboxylase (EC 4.1.1.11, 4.1.1.15), encoded by panD.
- beta-Alanine + ATP + (R)-Pantoate => AMP + H+ + (R)-Pantothenate + Diphosphate in the cytosol. pantothenate synthase (EC 6.3.2.1), encoded by panC.
- ATP + (R)-Pantothenate => D-4'-Phosphopantothenate + ADP + H+ in the cytosol. pantothenate kinase (EC 2.7.1.33), encoded by PA0724.
- D-4'-Phosphopantothenate + CTP + L-Cysteine => N-((R)-4-Phosphopantothenoyl)-L-cysteine + CMP + H+ + Diphosphate in the cytosol. phosphopantothenate-cysteine ligase (EC 6.3.2.5), encoded by coaC.
- L-Aspartate + O2 => Hydrogen peroxide + H+ + Iminoaspartate in the cytosol. L-aspartate oxidase (EC 1.4.3.16), encoded by nadB.
- Dihydroxyacetone phosphate + Iminoaspartate => 2 H2O + Phosphate + Quinolinate in the cytosol. quinolinate synthase (EC 2.5.1.72), encoded by nadA.
- 2 H+ + 5-Phospho-alpha-D-ribose 1-diphosphate + Quinolinate => CO2 + Nicotinate D-ribonucleotide + Diphosphate in the cytosol. nicotinate-nucleotide diphosphorylase (carboxylating) (EC 2.4.2.19), encoded by nadC.
- 5,6-Dimethylbenzimidazole + Nicotinate D-ribonucleotide => N1-(5-Phospho-alpha-D-ribosyl)-5,6-dimethylbenzimidazole + H+ + Nicotinate in the cytosol. nicotinate-nucleotide-dimethylbenzimidazole phosphoribosyltransferase (EC 2.4.2.21), encoded by cobU.
- ATP + Cobinamide + H2O <=> Adenosyl cobinamide + Phosphate + Diphosphate in the cytosol. Cobinamide adenyltransferase (EC 2.5.1.17), encoded by cobO.
- Chorismate => 4-Hydroxybenzoate + Pyruvate in the cytosol. chorismate pyruvate lyase (EC 4.1.3.40), encoded by PA5357.
- 4-Hydroxybenzoate + all-trans-Octaprenyl diphosphate => 3-Octaprenyl-4-hydroxybenzoate + Diphosphate in the cytosol. 4-hydroxybenzoate octaprenyltransferase (EC 2.5.1.39), encoded by ubiA.
- 3-Octaprenyl-4-hydroxybenzoate + H+ => 2-Octaprenylphenol + CO2 in the cytosol. 3-octaprenyl-4-hydroxybenzoate carboxy-lyase (EC 4.1.1.98), encoded by PA0254 or PA5237.
- 2-Octaprenylphenol + 0.5 O2 => 2-Octaprenyl-6-hydroxyphenol in the cytosol. 2-Octaprenylphenol hydroxylase, encoded by PA5236 or ubiB.
- 2-Octaprenyl-6-hydroxyphenol + S-Adenosyl-L-methionine => 2-Octaprenyl-6-methoxyphenol + S-Adenosyl-L-homocysteine + H+ in the cytosol. R04988 (EC 2.1.1.222), encoded by ubiG.
- 2-Octaprenyl-6-methoxyphenol + 0.5 O2 => 2-Octaprenyl-6-methoxy-1,4-benzoquinol in the cytosol. 2-octaprenyl-6-methoxyphenol hydroxylase, encoded by ubiH.
- 2-Octaprenyl-6-methoxy-1,4-benzoquinol + S-Adenosyl-L-methionine => 2-Octaprenyl-3-methyl-6-methoxy- 1,4-benzoquinol + S-Adenosyl-L-homocysteine + H+ in the cytosol. 2-Octaprenyl-6-methoxy-benzoquinol methylase (EC 2.1.1.201), encoded by ubiE.
- 2-Octaprenyl-3-methyl-6-methoxy- 1,4-benzoquinol + 0.5 O2 => 2-Octaprenyl-3-methyl-5-hydroxy-6-methoxy-1,4-benzoquinol in the cytosol. 2-Octaprenyl-3-methyl-6-methoxy-1,4-benzoquinol hydroxylase, encoded by PA5221.
- 2-Octaprenyl-3-methyl-5-hydroxy-6-methoxy-1,4-benzoquinol + S-Adenosyl-L-methionine => S-Adenosyl-L-homocysteine + H+ + Ubiquinol-8 in the cytosol. 3-Dimethylubiquinonol 3-methyltransferase (EC 2.1.1.64), encoded by ubiG.
- Glyceraldehyde 3-phosphate + H+ + Pyruvate => CO2 + 1-deoxy-D-xylulose 5-phosphate in the cytosol. 1-deoxy-D-xylulose 5-phosphate synthase (EC 2.2.1.7), encoded by dxs.
- 2,3-Dihydroxybenzoate + ATP + H+ <=> (2,3-Dihydroxybenzoyl)adenylate + Diphosphate in the cytosol. 2,3-dihydroxybenzoate adenylate synthase (EC 2.7.7.58), no gene assigned.
- 3 (2,3-Dihydroxybenzoyl)adenylate + 3 L-seryl-AMP => 6 AMP + Enterochelin + 9 H+ in the cytosol. enterochelin synthase, encoded by pcpS.
- 2,5-Diamino-6-hydroxy-4-(5'-phosphoribosylamino)-pyrimidine + H2O + H+ => 5-Amino-6-(5'-phosphoribosylamino)uracil + Ammonium in the cytosol. diaminohydroxyphosphoribosylaminopyrimidine deaminase (EC 3.5.4.26), encoded by ribD.
- 5-Amino-6-(5'-phosphoribosylamino)uracil + H+ + NADPH => 5-Amino-6-(5'-phosphoribitylamino)uracil + NADP+ in the cytosol. 5-amino-6-(5-phosphoribosylamino)uracil reductase (EC 1.1.1.193), encoded by ribD.
- 5-Amino-6-(5'-phosphoribitylamino)uracil + H2O => 4-(1-D-Ribitylamino)-5-aminouracil + Phosphate in the cytosol. pyrimidine phosphatase (EC 3.1.3.-, 3.1.3.104), encoded by aceK.
- 4-(1-D-Ribitylamino)-5-aminouracil + 3,4-dihydroxy-2-butanone 4-phosphate => 6,7-Dimethyl-8-(1-D-ribityl)lumazine + 2 H2O + Phosphate in the cytosol. riboflavin synthase (EC 2.5.1.78, 2.5.1.9), encoded by ribE.
- 2 6,7-Dimethyl-8-(1-D-ribityl)lumazine => 4-(1-D-Ribitylamino)-5-aminouracil + Riboflavin in the cytosol. riboflavin synthase (EC 2.5.1.9), encoded by ribC and ribE.
- ATP + Riboflavin => ADP + flavin mononucleotide + H+ in the cytosol. riboflavin kinase (EC 2.7.1.26), encoded by ribF.
- Dimethylallyl diphosphate + Isopentenyl diphosphate => Geranyl diphosphate + Diphosphate in the cytosol. dimethylallyltranstransferase (EC 2.5.1.1), encoded by ispA.
- Geranyl diphosphate + Isopentenyl diphosphate => Farnesyl diphosphate + Diphosphate in the cytosol. geranyltranstransferase (EC 2.5.1.10), encoded by ispA.
- Farnesyl diphosphate + H2O + Protoheme => H+ + Heme O + Diphosphate in the cytosol. Heme O synthase (EC 2.5.1.-), encoded by cyoE.
- Farnesyl diphosphate + 5 Isopentenyl diphosphate => all-trans-Octaprenyl diphosphate + 5 Diphosphate in the cytosol. Octaprenyl pyrophosphate synthase (EC 2.5.1.90), encoded by ispB.
- ATP + Dephospho-CoA => ADP + CoA + H+ in the cytosol. dephospho-CoA kinase (EC 2.7.1.24), encoded by coaE.
- 2-Dehydropantoate + H+ + NADPH => NADP+ + (R)-Pantoate in the cytosol. 2-dehydropantoate 2-reductase (EC 1.1.1.169), encoded by panE.
- D-Erythrose 4-phosphate + H2O + NAD+ <=> 4-Phospho-D-erythronate + 2 H+ + NADH in the cytosol. Erythrose 4-phosphate dehydrogenase (EC 1.2.1.72), encoded by epd.
- 4-Phospho-D-erythronate + NAD+ <=> H+ + NADH + 2-Oxo-3-hydroxy-4-phosphobutanoate in the cytosol. Erythronate 4-phosphate (4per) dehydrogenase (EC 1.1.1.290), encoded by pdxB.
- ATP + gamma-L-Glutamyl-L-cysteine + Glycine => ADP + Reduced glutathione + H+ + Phosphate in the cytosol. glutathione synthase (EC 6.3.2.3), encoded by gshB.
- GTP + H2O => 2-Amino-4-hydroxy-6-(erythro-1,2,3-trihydroxypropyl)dihydropteridine triphosphate + Formate + H+ in the cytosol. GTP cyclohydrolase I (EC 3.5.4.16), encoded by folE1 or folE2.
- ATP + GTP => AMP + Guanosine 3'-diphosphate 5'-triphosphate + H+ in the cytosol. GTP diphosphokinase (EC 2.7.6.5), encoded by relA.
- H2O + 4 Porphobilinogen => Hydroxymethylbilane + 4 Ammonium in the cytosol. hydroxymethylbilane synthase (EC 2.5.1.61, 4.3.1.8), encoded by hemC.
- 4-Amino-5-hydroxymethyl-2-methylpyrimidine + ATP => 4-Amino-2-methyl-5-phosphomethylpyrimidine + ADP + H+ in the cytosol. hydroxymethylpyrimidine kinase (ATP) (EC 2.7.1.49), encoded by thiD.
- 4-Amino-2-methyl-5-phosphomethylpyrimidine + ATP => 2-Methyl-4-amino-5-hydroxymethylpyrimidine diphosphate + ADP in the cytosol. phosphomethylpyrimidine kinase (EC 2.7.4.7), encoded by thiD.
- 2-Methyl-4-amino-5-hydroxymethylpyrimidine diphosphate + 4-Methyl-5-(2-phosphoethyl)-thiazole + H+ => Diphosphate + Thiamin monophosphate in the cytosol. thiamine-phosphate diphosphorylase (EC 2.5.1.3), encoded by PA4400 or thiE.
- H2O + Isochorismate => 2,3-Dihydro-2,3-dihydroxybenzoate + Pyruvate in the cytosol. isochorismatase (EC 3.3.2.1), encoded by phzD2 or phzD1.
- 2-C-methyl-D-erythritol 4-phosphate + CTP + H+ => 4-(cytidine 5'-diphospho)-2-C-methyl-D-erythritol + Diphosphate in the cytosol. 2-C-methyl-D-erythritol 4-phosphate cytidylyltransferase (EC 2.7.7.60), encoded by ygbP.
- 4-(cytidine 5'-diphospho)-2-C-methyl-D-erythritol + ATP => 2-phospho-4-(cytidine 5'-diphospho)-2-C-methyl-D-erythritol + ADP + H+ in the cytosol. 4-(cytidine 5'-diphospho)-2-C-methyl-D-erythritol kinase (EC 2.7.1.148), encoded by ipk.
- 2-phospho-4-(cytidine 5'-diphospho)-2-C-methyl-D-erythritol => 2-C-methyl-D-erythritol 2,4-cyclodiphosphate + CMP in the cytosol. 2-C-methyl-D-erythritol 2,4-cyclodiphosphate synthase (EC 4.6.1.12), encoded by ygbB.
- ATP + NAD+ => ADP + H+ + NADP+ in the cytosol. NAD kinase (EC 2.7.1.23), encoded by PA3088.
- ATP + Deamino-NAD+ + Ammonium => AMP + H+ + NAD+ + Diphosphate in the cytosol. NAD synthase (nh4) (EC 6.3.1.5, 6.3.5.1), encoded by nadE.
- ATP + H+ + NMN => NAD+ + Diphosphate in the cytosol. nicotinamide-nucleotide adenylyltransferase (EC 2.7.7.1, 2.7.7.18), encoded by nadD.
- ATP + Pyridoxamine => ADP + H+ + Pyridoxamine 5'-phosphate in the cytosol. pyridoxal kinase (Pyridoxamine) (EC 2.7.1.35), encoded by pdxY.
- H2O + O2 + Pyridoxamine 5'-phosphate => Hydrogen peroxide + Ammonium + Pyridoxal 5'-phosphate in the cytosol. pyridoxamine-phosphate oxidase (EC 1.4.3.5), encoded by pdxH.
- L-Alanine + Pyridoxal 5'-phosphate => Pyridoxamine 5'-phosphate + Pyruvate in the cytosol. alanine transaminase, encoded by glyA1 or glyA2 or glyA3.
- ATP + Pyridoxal => ADP + 2 H+ + Pyridoxal 5'-phosphate in the cytosol. pyridoxal kinase (Pyridoxal) (EC 2.7.1.35), encoded by pdxY.
- ATP + CoA + o-Succinylbenzoate => AMP + Diphosphate + O-Succinylbenzoyl-CoA in the cytosol. o-succinylbenzoate-CoA ligase (EC 6.2.1.26), encoded by PA1617 or PA3924 or PA1215 or PA3860 or PA2557 or PA4198 or fadD1 or fadD2.
- O-Succinylbenzoyl-CoA => CoA + 1,4-Dihydroxy-2-naphthoate in the cytosol. naphthoate synthase (EC 4.1.3.36), encoded by liuC.
- 2 S-Adenosyl-L-methionine + Uroporphyrinogen III => 2 S-Adenosyl-L-homocysteine + H+ + dihydrosirohydrochlorin in the cytosol. uroporphyrinogen methyltransferase (EC 2.1.1.107), encoded by PA0510 or cobA or PA5258 or cysG.
- NAD+ + dihydrosirohydrochlorin => 2 H+ + NADH + sirohydrochlorin in the cytosol. sirohydrochlorin dehydrogenase (NAD) (EC 1.3.1.76), encoded by cysG.
- Fe2+ + sirohydrochlorin => 2 H+ + Siroheme in the cytosol. sirohydrochlorin ferrochetalase (EC 4.99.1.4), encoded by cysG.
- 4 H+ + Uroporphyrinogen III => 4 CO2 + Coproporphyrinogen III in the cytosol. uroporphyrinogen decarboxylase (uroporphyrinogen III) (EC 4.1.1.37), encoded by hemE.
- Coproporphyrinogen III + 2 H+ + O2 => 2 CO2 + 2 H2O + Protoporphyrinogen IX in the cytosol. coproporphyrinogen oxidase (EC 1.3.3.3), encoded by hemF.
- 1.5 O2 + Protoporphyrinogen IX => 3 H2O + Protoporphyrin in the cytosol. protoporphyrinogen oxidase (EC 1.3.3.4), encoded by PA5257 or hemK.
- H2O + Pyridoxine 5'-phosphate => Phosphate + Pyridoxine in the cytosol. Pyridoxine 5-phosphate phosphatase (EC 3.1.3.74), encoded by phoA.
- ATP + Pyridoxine => ADP + H+ + Pyridoxine 5'-phosphate in the cytosol. pyridoxal kinase (Pyridoxine) (EC 2.7.1.35), encoded by pdxY.